Valine, leucine and isoleucine biosynthesis in Pelagibacter ubique (strain HTCC1062)
Subsystem of Path2Models BMID000000141928, a genome-scale metabolic model of Pelagibacter ubique (strain HTCC1062). It holds 23 reactions and 12 genes.
The model assigns no subsystems; reactions are grouped by the KEGG pathway of their KEGG reaction, so a group may be only a fragment of its pathway. Arrows are two-way because the pipeline did not curate directions.

1. R03898, EC 4.2.1.35
   H2O + citraconate(2-) ⇌ D-erythro-3-methylmalate(2-)  (intracellular)
   Genes: leuD or leuC
   KEGG R03898

2. (2R,3S)-3-methylmalate:NAD+ oxidoreductase, EC 1.1.1.85, 1.1.1.n5
   NADH(2-) + CO(2) + 2-oxobutanoate ⇌ D-erythro-3-methylmalate(2-) + NAD(+)  (intracellular)
   Genes: leuB
   KEGG R00994

3. 3-Isopropylmalate:NAD+ oxidoreductase, EC 1.1.1.85
   H(+) + NADH(2-) + (2S)-2-isopropyl-3-oxosuccinate(2-) ⇌ NAD(+) + (2R,3S)-3-isopropylmalate(2-)  (intracellular)
   Genes: leuB
   KEGG R04426

4. 3-Isopropylmalate hydro-lyase, EC 4.2.1.33
   (2R,3S)-3-isopropylmalate(2-) ⇌ 2-isopropylmaleate(2-) + H2O  (intracellular)
   Genes: leuD or leuC
   KEGG R04001

5. 2-Isopropylmalate hydro-lyase, EC 4.2.1.33
   (2S)-2-isopropylmalate(2-) ⇌ 2-isopropylmaleate(2-) + H2O  (intracellular)
   Genes: leuD or leuC
   KEGG R03968

6. L-leucine:NAD+ oxidoreductase (deaminating), EC 1.4.1.9
   H(+) + NADH(2-) + NH4(+) + 4-methyl-2-oxopentanoate ⇌ L-leucine zwitterion + H2O + NAD(+)  (intracellular)
   Genes: SAR11_RS00440
   KEGG R01088

7. L-Leucine:2-oxoglutarate aminotransferase, EC 2.6.1.42, 2.6.1.6, 2.6.1.67
   4-methyl-2-oxopentanoate + L-glutamate ⇌ L-leucine zwitterion + 2-oxoglutarate  (intracellular)
   Genes: SAR11_RS00440
   KEGG R01090

8. L-Valine:2-oxoglutarate aminotransferase, EC 2.6.1.42, 2.6.1.6
   3-methyl-2-oxobutanoate + L-glutamate ⇌ L-valine zwitterion + 2-oxoglutarate  (intracellular)
   Genes: SAR11_RS00440
   KEGG R01214

9. L-Isoleucine:2-oxoglutarate aminotransferase, EC 2.6.1.42, 2.6.1.67
   2-oxoglutarate + L-isoleucine zwitterion ⇌ (S)-3-methyl-2-oxovalerate + L-glutamate  (intracellular)
   Genes: SAR11_RS00440
   KEGG R02199

10. (R)-2,3-Dihydroxy-3-methylpentanoate hydro-lyase, EC 4.2.1.9
   H2O + (S)-3-methyl-2-oxovalerate ⇌ (2R,3R)-2,3-dihydroxy-3-methylpentanoate  (intracellular)
   Genes: SAR11_RS03900 or ilvD
   KEGG R05070

11. (R)-2,3-Dihydroxy-3-methylpentanoate:NADP+ oxidoreductase (isomerizing), EC 1.1.1.86
   H(+) + (R)-3-hydroxy-3-methyl-2-oxopentanoate + NADPH ⇌ (2R,3R)-2,3-dihydroxy-3-methylpentanoate + NADP(+)  (intracellular)
   Genes: ilvC
   KEGG R05068

12. (R)-2,3-Dihydroxy-3-methylbutanoate:NADP+ oxidoreductase (isomerizing), EC 1.1.1.86
   H(+) + 3-hydroxy-3-methyl-2-oxobutanoate + NADPH ⇌ NADP(+) + 2,3-dihydroxy-3-methylbutanoate  (intracellular)
   Genes: ilvC
   KEGG R04440

13. 2,3-Dihydroxy-3-methylbutanoate hydro-lyase, EC 4.2.1.9
   2,3-dihydroxy-3-methylbutanoate ⇌ H2O + 3-methyl-2-oxobutanoate  (intracellular)
   Genes: SAR11_RS03900 or ilvD
   KEGG R01209, R04441

14. acetyl-CoA:3-methyl-2-oxobutanoate C-acetyltransferase (thioester-hydrolysing, carboxymethyl-forming), EC 2.3.3.13, 4.1.3.12
   H2O + acetyl-CoA(4-) + 3-methyl-2-oxobutanoate ⇌ H(+) + CoA + (2S)-2-isopropylmalate(2-)  (intracellular)
   Genes: cimA or SAR11_RS06875
   KEGG R01213

15. L-Valine:pyruvate aminotransferase, EC 2.6.1.66
   3-methyl-2-oxobutanoate + L-alanine zwitterion ⇌ L-valine zwitterion + pyruvate  (intracellular)
   Genes: SAR11_RS00440
   KEGG R01215

16. pyruvate:2-oxobutanoate acetaldehydetransferase (decarboxylating), EC 2.2.1.6, 4.1.3.18
   H(+) + 2-oxobutanoate + pyruvate ⇌ (S)-2-hydroxy-2-ethyl-3-oxobutanoate + CO(2)  (intracellular)
   Genes: ilvN or SAR11_RS00020 or SAR11_RS02680
   KEGG R08648

17. (S)-2-Aceto-2-hydroxybutanoate:NADP+ oxidoreductase (isomerizing), EC 1.1.1.86, 5.4.99.3
   (S)-2-hydroxy-2-ethyl-3-oxobutanoate ⇌ (R)-3-hydroxy-3-methyl-2-oxopentanoate  (intracellular)
   Genes: ilvC
   KEGG R05069

18. pyruvate:pyruvate acetaldehydetransferase (decarboxylating), EC 2.2.1.6, 4.1.3.18
   H(+) + 2 pyruvate ⇌ CO(2) + 2-acetyllactate  (intracellular)
   Genes: ilvN or SAR11_RS00020 or SAR11_RS02680
   KEGG R00006, R00226

19. 2-Acetolactate methylmutase, EC 1.1.1.86, 5.4.99.3
   3-hydroxy-3-methyl-2-oxobutanoate ⇌ 2-acetyllactate  (intracellular)
   Genes: ilvC
   KEGG R03052, R05071

20. R01652, EC 1.1.1.85
   H(+) + (2S)-2-isopropyl-3-oxosuccinate(2-) ⇌ CO(2) + 4-methyl-2-oxopentanoate  (intracellular)
   Genes: leuB
   KEGG R01652

21. L-Valine:NAD+ oxidoreductase(deaminating), EC 1.4.1.23, 1.4.1.9
   H(+) + NADH(2-) + NH4(+) + 3-methyl-2-oxobutanoate ⇌ L-valine zwitterion + H2O + NAD(+)  (intracellular)
   Genes: SAR11_RS00440
   KEGG R01434

22. L-Isoleucine:NAD+ oxidoreductase(deaminating), EC 1.4.1.9
   H2O + L-isoleucine zwitterion + NAD(+) ⇌ H(+) + NADH(2-) + NH4(+) + (S)-3-methyl-2-oxovalerate  (intracellular)
   Genes: SAR11_RS00440
   KEGG R02196

23. (R)-2-Methylmalate hydro-lyase, EC 4.2.1.35
   H2O + citraconate(2-) ⇌ D-citramalate(2-)  (intracellular)
   Genes: leuD or leuC
   KEGG R03896